# Cardiolipin Biosynthesis CL(i-15:0/16:0/i-20:0/i-21:0) (PW237868)

Organism: Homo sapiens
Category: Metabolic

## Description
Cardiolipin (CL) is an important component of the inner mitochondrial membrane where it constitutes about 20% of the total lipid composition. It is essential for the optimal function of numerous enzymes that are involved in mitochondrial energy metabolism (Wikipedia). Cardiolipin biosynthesis occurs mainly in the mitochondria, but there also exists an alternative synthesis route for CDP-diacylglycerol that takes place in the endoplasmic reticulum. This second route may supplement this pathway. All membrane-localized enzymes are coloured dark green in the image. First, dihydroxyacetone phosphate (or glycerone phosphate) from glycolysis is used by the cytosolic enzyme glycerol-3-phosphate dehydrogenase [NAD(+)] to synthesize sn-glycerol 3-phosphate. Second, the mitochondrial outer membrane enzyme glycerol-3-phosphate acyltransferase esterifies an acyl-group to the sn-1 position of sn-glycerol 3-phosphate to form 1-acyl-sn-glycerol 3-phosphate (lysophosphatidic acid or LPA). Third, the enzyme 1-acyl-sn-glycerol-3-phosphate acyltransferase converts LPA into phosphatidic acid (PA or 1,2-diacyl-sn-glycerol 3-phosphate) by esterifying an acyl-group to the sn-2 position of the glycerol backbone. PA is then transferred to the inner mitochondrial membrane to continue cardiolipin synthesis. Fourth, magnesium-dependent phosphatidate cytidylyltransferase catalyzes the conversion of PA into CDP-diacylglycerol. Fifth, CDP-diacylglycerol--glycerol-3-phosphate 3-phosphatidyltransferase synthesizes phosphatidylglycerophosphate (PGP). Sixth, phosphatidylglycerophosphatase and protein-tyrosine phosphatase dephosphorylates PGP to form phosphatidylglycerol (PG). Last, cardiolipin synthase catalyzes the synthesis of cardiolipin by transferring a phosphatidyl group from a second CDP-diacylglycerol to PG. It requires a divalent metal cation cofactor.

## Reactions among these elements
1. Dihydroxyacetone phosphate + NADH => Glycerol 3-phosphate + NAD; catalysed by Glycerol-3-phosphate dehydrogenase [NAD(+)], cytoplasmic (GPD1)
2. Isopentadecanoyl-CoA + Glycerol 3-phosphate => Coenzyme A + LysoPA(i-15:0/0:0); catalysed by Glycerol-3-phosphate acyltransferase

## Proteins
Glycerol-3-phosphate dehydrogenase [NAD(+)], cytoplasmic (GPD1, P21695); 1-Acyl-sn-glycerol-3-phosphate acyltransferase epsilon (AGPAT5, Q9NUQ2); Phosphatidate cytidylyltransferase 2 (CDS2, O95674); CDP-diacylglycerol--glycerol-3-phosphate 3-phosphatidyltransferase, mitochondrial (PGS1, Q32NB8); Phosphatidylglycerophosphatase and protein-tyrosine phosphatase 1 (PTPMT1, Q8WUK0); Cardiolipin synthase (CRLS1, Q9UJA2); Glycerol-3-phosphate acyltransferase

## Genes in the diagram
GPAM

## Metabolites
CDP-DG(i-20:0/i-21:0); Coenzyme A; Cytidine monophosphate; Cytidine triphosphate; Dihydroxyacetone phosphate; Glycerol 3-phosphate; Hydrogen Ion; Isopentadecanoyl-CoA; LysoPA(i-15:0/0:0); NAD; NADH; PA(i-15:0/16:0); PG(16:0/16:0); Phosphate; Pyrophosphate; Water

## References
PMID 16678169, PMID 21173190, PMID 22409430, PMID 16460752